Cysteine and methionine metabolism in Homo sapiens
Subsystem of blankName (QuantitativeBiology/ai-hackathon-humangem), a genome-scale metabolic model of Homo sapiens. It holds 46 reactions and 43 genes.

1. S-Adenosyl-L-homocysteine hydrolase, EC 3.3.1.1
   H2O + SAH => adenosine + homocysteine  (cytosol)
   Genes: AHCY or AHCYL2
   Evidence: PMID 8093102

2. L-serine hydro-lyase (adding homocysteine, EC 4.2.1.22
   homocysteine + serine => H2O + L-cystathionine  (cytosol)
   Genes: CBS
   Evidence: PMID 681363

3. L-cystathionine cysteine-lyase (deaminating, EC 4.4.1.1
   H2O + L-cystathionine => 2-oxobutyrate + cysteine + H+ + NH3  (cytosol)
   Genes: CTH
   Evidence: PMID 10212249, 629532

4. L-Cysteine:2-oxoglutarate aminotransferase, EC 2.6.1.1, 2.6.1.3
   AKG + cysteine <=> glutamate + mercaptopyruvate  (cytosol)
   Genes: GOT1 or GOT2
   Evidence: PMID 7426616, 7719646

5. MAR05391, EC 2.6.1.5
   4-methylthio-2-oxobutanoic acid + glutamate => AKG + methionine  (cytosol)
   Genes: TAT

6. L-cysteate:2-oxoglutarate aminotransferase, EC 2.6.1.1, 2.6.1.3
   3-sulfopyruvate + glutamate <=> AKG + L-cysteate  (cytosol)
   Genes: GOT1 or GOT2

7. ATP:L-methionine S-adenosyltransferase, EC 2.5.1.6
   ATP + H2O + methionine => Pi + PPi + SAM  (cytosol)
   Genes: MAT2B or MAT1A or MAT2A
   Evidence: PMID 7213623

8. MAR03919, EC 3.5.1.14
   H2O + N-acetylmethionine <=> acetate + methionine  (cytosol)
   Genes: ACY1
   Evidence: PMID 9518469

9. L-Methionine:oxygen oxidoreductase (deaminating), EC 1.4.3.2
   H2O + methionine + O2 => 4-methylthio-2-oxobutanoic acid + H+ + H2O2 + NH3  (cytosol)
   Genes: IL4I1

10. Methionine Transaminase, EC 3.1.1.3
   methionine + pyruvate <=> alanine + 4-Methyl-Thio-Oxo-Butyrate  (cytosol)
   Evidence: PMID 1770796, 3689352, 7848263, 619045

11. Methionine Decarboxylase, EC 3.1.1.3
   H+ + 4-Methyl-Thio-Oxo-Butyrate => CO2 + 3-Methyl-Thio-Propionate  (cytosol)
   Evidence: PMID 100496, 619045

12. 3-mercaptopyruvate:sulfide sulfurtransferase, EC 2.8.1.2
   H+ + mercaptopyruvate + sulfite => H2S2O3 + pyruvate  (cytosol)
   Genes: MPST or TST
   Evidence: PMID 1953758, 851908

13. 3-mercaptopyruvate:sulfide sulfurtransferase, EC 2.8.1.2
   mercaptopyruvate + sulfite => pyruvate + thiosulfate  (cytosol)
   Genes: MPST or TST

14. MAR06518, EC 2.8.1.2
   hydrogen-cyanide + mercaptopyruvate => H+ + pyruvate + thiocyanate  (cytosol)
   Genes: MPST or TST

15. MAR06523, EC 1.11.1.7, 1.2.4.4, 1.8.1.4
   H+ + H2O2 + thiocyanate <=> H2O + hypothiocyanite  (cytosol)
   Genes: EPX or LPO
   Evidence: PMID 11013238, 31989833

16. 3-Mercaptolactate:NAD+ oxidoreductase, EC 1.1.1.27
   3-mercaptolactate + NAD+ <=> H+ + mercaptopyruvate + NADH  (cytosol)
   Genes: LDHB or LDHC or LDHAL6A or LDHAL6B

17. MAR03995, EC 1.8.1.9
   cystine + H+ + NADPH <=> 2 cysteine + NADP+  (cytosol)
   Genes: ATG9B or TXNRD2 or TXNRD3 or TXNRD1
   Evidence: PMID 18042542

18. L-cysteine:NAD+ oxidoreductase, EC 1.8.1.6
   cystine + H+ + NADH <=> 2 cysteine + NAD+  (cytosol)

19. L-cysteine hydrogen-sulfide-lyase (deaminating, EC 4.4.1.1, 4.4.1.8
   cysteine + H2O => 2 H+ + H2S + NH3 + pyruvate  (cytosol)
   Genes: CTH
   Evidence: PMID 10212249, 629532

20. L-serine hydro-lyase (adding hydrogen sulfide, L-cysteine-forming), EC 4.2.1.22
   H+ + H2S + serine => cysteine + H2O  (cytosol)
   Genes: CBS
   Evidence: PMID 681363

21. MAR08682
   cystine + 2 GSH <=> 2 cysteine + GSSG  (cytosol)

22. MAR08685
   3-mercaptolactate + cysteine + NAD+ => 3-mercaptolactate-cysteine-disulfide + H+ + NADH  (cytosol)

23. Formation of Sulfocysteine
   cysteine + H+ + sulfite <=> S-Sulfo-L-Cysteine  (cytosol)
   Evidence: PMID 2621485

24. Formation of Homocystine
   2 GSH + L-Homocystine <=> GSSG + 2 homocysteine  (cytosol)
   Evidence: PMID 6808450, 24302617

25. 5-methyltetrahydrofolate:L-homocysteine S-methyltransferase, EC 2.1.1.13
   5-methyl-THF + homocysteine => H+ + methionine + THF  (cytosol)
   Genes: MTR
   Evidence: PMID 7961628, 9013615

26. MAR03920, EC 3.1.1.2
   H2O + homocysteine-thiolactone <=> H+ + homocysteine  (cytosol)
   Genes: PON1 or PON3 or PON2
   Evidence: PMID 12234471, 11226414

27. MAR03922, EC 2.3.1.1
   CoA + H+ + N-acetyl-L-cystathionine <=> acetyl-CoA + L-cystathionine  (mitochondria)
   Genes: NAGS
   Evidence: PMID 7126172

28. MAR05418, EC 2.3.1.1
   CoA + H+ + N-acetylmethionine <=> acetyl-CoA + methionine  (mitochondria)
   Genes: NAGS
   Evidence: PMID 12594532, 12459178

29. MAR05419, EC 2.3.1.1
   CoA + H+ + N-acetyl-L-cysteine <=> acetyl-CoA + cysteine  (mitochondria)
   Genes: NAGS
   Evidence: PMID 8898873, 7126172

30. L-Cysteine:2-oxoglutarate aminotransferase, EC 2.6.1.1
   AKG + cysteine <=> glutamate + mercaptopyruvate  (mitochondria)
   Genes: GOT2

31. L-cysteate:2-oxoglutarate aminotransferase, EC 2.6.1.1, 2.6.1.3
   3-sulfopyruvate + glutamate <=> AKG + L-cysteate  (mitochondria)
   Genes: GOT2

32. S-Adenosyl-L-methionine:DNA (cytosine-5-)-methyltransferase, EC 2.1.1.37
   DNA + SAM => DNA-5-methylcytosine + H+ + SAH  (cytosol)
   Genes: (DNMT3B and DNMT1) or TRDMT1 or DNMT3A or DNMT3L

33. adenosine 3',5'-bisphosphate,sulfite:oxidized-thioredoxin oxidoreductase (3'-phosphoadenosine-5'-phosphosulfate -forming)
   PAPS + thioredoxin => 2 H+ + oxidized thioredoxin + PAP + sulfite  (cytosol)
   Genes: SULT1A3

34. 5-methylthio-5-deoxy-D-ribose-1-phosphate ketol-isomerase, EC 5.3.1.23
   methylthioribose-1p => S-methyl-5-thio-D-ribulose-1-phosphate  (cytosol)
   Genes: MRI1

35. S-methyl-5-thio-D-ribulose-1-phosphate hydro-lyase, EC 4.2.1.109
   S-methyl-5-thio-D-ribulose-1-phosphate => 2,3-diketo-5-methylthiopentyl-1-phosphate + H2O  (cytosol)
   Genes: APIP

36. Acireductone Synthase, EC 3.1.3.77
   2,3-diketo-5-methylthiopentyl-1-phosphate + H2O => 1,2-dihydroxy-5-(methylthio)pent-1-en-3-one + Pi  (cytosol)
   Genes: ENOPH1
   Evidence: PMID 21749716

37. 1,2-dihydroxy-5-(methylthio)pent-1-en-3-one:oxygen oxidoreductase (formate- and CO-forming), EC 1.13.11.53
   1,2-dihydroxy-5-(methylthio)pent-1-en-3-one + O2 => 3-(methylthio)propionic acid + CO + formate + 2 H+  (cytosol)
   Genes: ADI1

38. Acireductone Dixoygenase 1, EC 1.13.11.54
   1,2-dihydroxy-5-(methylthio)pent-1-en-3-one + O2 => 4-methylthio-2-oxobutanoic acid + formate + 2 H+  (cytosol)
   Genes: ADI1
   Evidence: PMID 21749716

39. thiosulfate:cyanide sulfurtranserase, EC 2.8.1.1
   hydrogen-cyanide + thiosulfate <=> H+ + sulfite + thiocyanate  (mitochondria)
   Genes: MPST or TST
   Evidence: PMID 1953758, 9070219

40. Sulfite:oxygen oxidoreductase, EC 1.8.3.1
   H2O + O2 + sulfite => H2O2 + sulfate  (mitochondria)
   Genes: SUOX
   Evidence: PMID 12763039, 16475804, 17459792

41. MAR08062
   dehydroalanine + NADPH + PAPS => L-cysteate + NADP+ + PAP  (cytosol)
   Genes: SULT1A3

42. (R)-2-hydroxyacid:NAD+ oxidoreductase, EC 1.1.1.37
   (S)-3-sulfolactate + NAD+ <=> 3-sulfopyruvate + H+ + NADH  (cytosol)
   Genes: MDH1 or MDH1B

43. (R)-2-hydroxyacid:NAD+ oxidoreductase, EC 1.1.1.37
   (S)-3-sulfolactate + NAD+ <=> 3-sulfopyruvate + H+ + NADH  (mitochondria)
   Genes: MDH2

44. S-adenosyl-L-methionine:DNA (cytosine-5-)-methyltransferase, EC 2.1.1.37
   DNA + SAM => DNA-5-methylcytosine + H+ + SAH  (nucleus)
   Genes: (DNMT3B and DNMT1) or TRDMT1 or DNMT3A or DNMT3L

45. L-cystine thiocysteine-lyase (deaminating
   cystine + H2O => H+ + NH3 + pyruvate + thiocysteine  (cytosol)
   Genes: CTH

46. Hypotaurine Oxidase, Extracellular
   O2 + 2 hypotaurine => 2 taurine  (extracellular)